Bacillus_thermoamylovorans (opencobra/cobratoolbox): Cell wall biosynthesis
Organism: Caldibacillus thermoamylovorans
64 reactions and 25 genes.

reaction | equation | compartment | EC | gene rule | PMID
CDPEAS: R07384 | CMP + 2 H+ + Plasmenylethanolamine <=> 1-Alkenyl-2-acylglycerol + CDP-ethanolamine(1-) | cytosol | - | g.239847.CDS.1411 | -
CDPGLYCGPT: CDP-glycerol polyglycerophosphate glycerophosphotransferase | N-Acetyl-beta-D-mannosaminyl-1,4-N-acetyl-D- glucosaminyldiphosphoundecaprenol + 45 CDPglycerol <=> 45 CMP + 45 H+ + Prenol-45n teichoic acid | cytosol | - | unknown gene | -
ALAPGPL: D-alanine-polyphosphoribitol ligase | 45 D-alanine + 45 ATP + Prenol-45n teichoic acid => 45 AMP + 45 H2O + 45 Diphosphate + Prenol-45n teichoic acid-alanine substituted | cytosol | - | unknown gene | -
TECAAE: Teichoic acid D-alanine substituted export | Peptidoglycan polymer (n-1 subunits) + Prenol-45n teichoic acid-alanine substituted <=> glycerol teichoic acid (n=45), linked, D-ala substituted + Undecaprenyl phosphate | cytosol | - | unknown gene | -
ACGAMT: UDP-N-acetylglucosamine:undecaprenylphosphate N-acetylglucosamine -1-phosphate transferase | UDP-N-acetyl-alpha-D-glucosamine(2-) + Undecaprenyl phosphate => UMP + Undecaprenyl diphospho N-acetyl-glucosamine | cytosol | - | g.239847.CDS.3656 or g.239847.CDS.3428 | -
TECA4S: Minor teichoic acid synthesis (n=30) | H2O + 30 UDP-N-acetyl-D-galactosamine(2-) + 30 UDPglucose <=> minor teichoic acid (acetylgalactosamine glucose phosphate, n=30) + 30 UDP + 30 UMP | cytosol | - | unknown gene | -
PAPPT2: phospho-N-acetylmuramoyl-pentapeptide-transferase (gamma-glutamate) | UDP-N-acetylmuramoyl-L-alanyl-gamma-D-glutamyl-L-lysyl-D-alanyl-D-alanine + Undecaprenyl phosphate => Undecaprenyl-diphospho-N-acetylmuramoyl-L-alanyl-gamma-D-glutamyl-L-lysyl-D-alanyl-D-alanine + UMP | cytosol | 2.7.8.13 | g.239847.CDS.1411 | -
UAGPT2: UDP-N-acetylglucosamine-N-acetylmuramyl-(pentapeptide)pyrophosphoryl-undecaprenol N-acetylglucosamine transferase | Undecaprenyl-diphospho-N-acetylmuramoyl-L-alanyl-gamma-D-glutamyl-L-lysyl-D-alanyl-D-alanine + UDP-N-acetyl-alpha-D-glucosamine(2-) => H+ + Undecaprenyl-diphospho-N-acetylmuramoyl-(N-acetylglucosamine)-L-alanyl-gamma-D-glutamyl-L-lysyl-D-alanyl-D-alanine + UDP | cytosol | 2.4.1.227 | g.239847.CDS.1236 | -
GLNSP2: glutamine synthetase (uaaGgla) | ATP + Ammonium + Undecaprenyl-diphospho-N-acetylmuramoyl-(N-acetylglucosamine)-L-alanyl-gamma-D-glutamyl-L-lysyl-D-alanyl-D-alanine => ADP + H+ + phosphate + Undecaprenyl-diphospho-N-acetylmuramoyl-(N-acetylglucosamine)-L-alanyl-D-isoglutaminyl-L-lysyl-D-alanyl-D-alanine | cytosol | 6.3.1.2, 6.3.5.- | g.239847.CDS.1848 | -
PAPPT3: phospho-N-acetylmuramoyl-pentapeptide-transferase (meso-2,6-diaminopimelate) | Undecaprenyl phosphate + UDP-N-acetylmuramoyl-L-alanyl-D-glutamyl-meso-2,6-diaminopimeloyl-D-alanyl-D-alanine => Undecaprenyl-diphospho-N-acetylmuramoyl-L-alanyl-D-glutamyl-meso-2,6-diaminopimeloyl-D-alanyl-D-alanine + UMP | cytosol | 2.7.8.13 | g.239847.CDS.1411 | -
UAGPT3: UDP-N-acetylglucosamine-N-acetylmuramyl-(pentapeptide)pyrophosphoryl-undecaprenol N-acetylglucosamine transferase | UDP-N-acetyl-alpha-D-glucosamine(2-) + Undecaprenyl-diphospho-N-acetylmuramoyl-L-alanyl-D-glutamyl-meso-2,6-diaminopimeloyl-D-alanyl-D-alanine => H+ + Undecaprenyl-diphospho-N-acetylmuramoyl-(N-acetylglucosamine)-L-ala-D-glu-meso-2,6-diaminopimeloyl-D-ala-D-ala + UDP | cytosol | 2.4.1.227 | g.239847.CDS.1236 | -
GLNSP3: glutamine synthetase (uaagmda) | ATP + Ammonium + Undecaprenyl-diphospho-N-acetylmuramoyl-(N-acetylglucosamine)-L-ala-D-glu-meso-2,6-diaminopimeloyl-D-ala-D-ala => ADP + H+ + phosphate + Undecaprenyl-diphospho-N-acetylmuramoyl-(N-acetylglucosamine)-L-alanyl-D-glutaminyl-meso-2,6-diaminopimeloyl-D-alanyl-D-alanine | cytosol | 6.3.1.2 | g.239847.CDS.1848 | -
PEPGLY: Peptidoglycan subunit synthesis | Peptidoglycan polymer (n-1 subunits) + H+ + Undecaprenyl-diphospho-N-acetylmuramoyl-(N-acetylglucosamine)-L-ala-D-glu-meso-2,6-diaminopimeloyl-D-ala-D-ala => Peptidoglycan polymer (n subunits) + CO2 + Undecaprenyl diphosphate | cytosol | - | g.239847.CDS.2413 or g.239847.CDS.3325 or g.239847.CDS.2397 | -
UDCPDP: undecaprenyl-diphosphatase | H2O + Undecaprenyl diphosphate => H+ + phosphate + Undecaprenyl phosphate | cytosol | - | g.239847.CDS.884 | -
TECAGE: Teichoic acid glucose substituted export | Peptidoglycan polymer (n-1 subunits) + Prenol-45n teichoic acid-glucose substituted <=> glycerol teichoic acid (n=45), linked, glucose substituted + Undecaprenyl phosphate | cytosol | - | unknown gene | -
TECAUE: Teichoic acid unsubstituted export | Peptidoglycan polymer (n-1 subunits) + Prenol-45n teichoic acid <=> glycerol teichoic acid (n=45), linked, unsubstituted + Undecaprenyl phosphate | cytosol | - | unknown gene | -
PGPGT: Polyglycerol-phosphate alpha-glucosyltransferase | Prenol-45n teichoic acid + 45 UDPglucose <=> 45 H+ + Prenol-45n teichoic acid-glucose substituted + 45 UDP | cytosol | - | unknown gene | -
ETHAAL: Ethanolamine ammonia-lyase | Ethanolamine => acetaldehyde + Ammonium | cytosol | 4.3.1.7 | g.239847.CDS.434 | -
ETHAP: Ethanolamine phosphorylase | Ethanolamine + phosphate => (2-Aminoethyl)phosphonate + Hydrogen peroxide | cytosol | - | g.239847.CDS.793 | -
G1PACT: glucosamine-1-phosphate N-acetyltransferase | Acetyl-CoA + D-Glucosamine 1-phosphate => N-Acetyl-D-glucosamine 1-phosphate + CoA + H+ | cytosol | 2.3.1.157, 2.3.1.4 | g.239847.CDS.32 and g.239847.CDS.32 | -
GLNSP1: glutamine synthetase (uaaAgld) | ATP + Ammonium + Undecaprenyl-diphospho-N-acetylmuramoyl-(N-acetylglucosamine)-L-alanyl-D-glutamyl-L-lysyl-D-alanyl-D-alanine => ADP + H+ + phosphate + Undecaprenyl-diphospho-N-acetylmuramoyl-(N-acetylglucosamine)-L-alanyl-D-glutaminyl-L-lysyl-D-alanyl-D-alanine | cytosol | 6.3.1.2 | g.239847.CDS.1848 | -
HDG3PACT: Hexadecanoyl(palmitoyl)-glycerol-3-phosphate O-acyltransferase | Glycerol 3-phosphate + fa6coa,Iso-C16:0 CoA Isohexadecanoyl-CoA <=> 1-hexadecanoyl-sn-glycerol 3-phosphate + CoA | cytosol | - | (g.239847.CDS.1060 or g.239847.CDS.892) and (g.239847.CDS.1285 or g.239847.CDS.1228) | -
IHDUDPMG: isoheptadecanoyl-UDP-glucosyltransferase (monoglucosyl) | 1,2-Diisoheptadecanoyl-sn-glycerol + UDPglucose <=> H+ + Monoglucosyl-1,2 diisoheptadecanoylglycerol + UDP | cytosol | - | g.239847.CDS.2327 | -
IHDUDPG: isoheptadecanoyl-UDP-glucosyltransferase (diglucosyl) | Monoglucosyl-1,2 diisoheptadecanoylglycerol + UDPglucose <=> Diglucosyl-1,2 diisoheptadecanoylglycerol + H+ + UDP | cytosol | - | g.239847.CDS.2327 | -
TECA1SI17: isoheptadecanoyl-lipoteichoic acid synthesis (n=24), linked, unsubstituted | 24 CDPglycerol + Diglucosyl-1,2 diisoheptadecanoylglycerol <=> 24 CMP + 24 H+ + Isoheptadecanoyllipoteichoic acid (n=24), linked, unsubstituted | cytosol | - | unknown gene | -
TECA2SI17: Isoheptadecanoyl-lipoteichoic acid synthesis n=24 linked glucose substituted | Isoheptadecanoyllipoteichoic acid (n=24), linked, unsubstituted + 24 UDPglucose <=> 24 H+ + Isoheptadecanoyllipoteichoic acid (n=24), linked, glucose substituted + 24 UDP | cytosol | - | unknown gene | -
TECA3SI17: Isoheptadecanoyl-lipoteichoic acid synthesis n=24 unlinked D-alanine substituted | 24 D-alanine + 24 ATP + Isoheptadecanoyllipoteichoic acid (n=24), linked, unsubstituted => 24 AMP + 24 H2O + Isoheptadecanoyllipoteichoic acid (n=24), linked, D-alanine substituted + 24 Diphosphate | cytosol | - | unknown gene | -
TECA5SI17: isoheptadecanoyl-lipoteichoic acid synthesis (n=24), linked, N-acetylglucosamine substituted | Isoheptadecanoyllipoteichoic acid (n=24), linked, unsubstituted + 24 UDP-N-acetyl-alpha-D-glucosamine(2-) <=> 24 H+ + Isoheptadecanoyllipoteichoic acid (n=24), linked, N-acetyl-D-glucosamine + 24 UDP | cytosol | - | g.239847.CDS.3656 or g.239847.CDS.3428 | -
IPDUDPMG: isopentadecanoyl-UDP-glucosyltransferase (monoglucosyl) | 1,2-Diisopentadecanoyl-sn-glycerol + UDPglucose <=> H+ + Monoglucosyl-1,2 diisopentadecanoylglycerol + UDP | cytosol | - | g.239847.CDS.2327 | -
IPDUDPG: isopentadecanoyl-UDP-glucosyltransferase (diglucosyl) | Monoglucosyl-1,2 diisopentadecanoylglycerol + UDPglucose <=> Diglucosyl-1,2 diisopentadecanoylglycerol + H+ + UDP | cytosol | - | g.239847.CDS.2327 | -
ITDUDPMG: isotetradecanoyl-UDP-glucosyltransferase (monoglucosyl) | 1,2-Diisotetradecanoyl-sn-glycerol + UDPglucose <=> H+ + Monoglucosyl-1,2 diisotetradecanoylglycerol + UDP | cytosol | - | g.239847.CDS.2327 | -
ITDUDPG: isotetradecanoyl-UDP-glucosyltransferase (diglucosyl) | Monoglucosyl-1,2 diisotetradecanoylglycerol + UDPglucose <=> Diglucosyl-1,2 diisotetradecanoylglycerol + H+ + UDP | cytosol | - | g.239847.CDS.2327 | -
IXDUDPMG: isohexadecanoyl-UDP-glucosyltransferase (monoglucosyl) | 1,2-Diisohexadecanoyl-sn-glycerol + UDPglucose <=> H+ + Monoglucosyl-1,2 diisohexadecanoylglycerol + UDP | cytosol | - | g.239847.CDS.2327 | -
IXDUDPG: isohexadecanoyl-UDP-glucosyltransferase (diglucosyl) | Monoglucosyl-1,2 diisohexadecanoylglycerol + UDPglucose <=> Diglucosyl-1,2 diisohexadecanoylglycerol + H+ + UDP | cytosol | - | g.239847.CDS.2327 | -
MUDPMGT: Myristoyl-UDP-glucosyltransferase monoglucosyl | 1,2-Diacyl-sn-glycerol (ditetradecanoyl, n-C14:0) + UDPglucose <=> H+ + Monoglucosyl-1,2 dimyristoylglycerol + UDP | cytosol | - | g.239847.CDS.2327 | -
MUDPDGT: Myristoyl-UDP-glucosyltransferase diglucosyl | Monoglucosyl-1,2 dimyristoylglycerol + UDPglucose <=> Diglucosyl-1,2 dimyristoylglycerol + H+ + UDP | cytosol | - | g.239847.CDS.2327 | -
PGAMT: phosphoglucosamine mutase | D-Glucosamine 1-phosphate <=> D-Glucosamine 6-phosphate | cytosol | 5.4.2.10 | g.239847.CDS.256 | -
PUDPMGT: Palmitoyl-UDP-glucosyltransferase monoglucosyl | 1,2-Diacyl-sn-glycerol (dihexadecanoyl, n-C16:0) + UDPglucose <=> H+ + Monoglucosyl-1,2 dipalmitoylglycerol + UDP | cytosol | - | g.239847.CDS.2327 | -
PUDPDGT: Palmitoyl-UDP-glucosyltransferase diglucosyl | Monoglucosyl-1,2 dipalmitoylglycerol + UDPglucose <=> Diglucosyl-1,2 dipalmitoylglycerol + H+ + UDP | cytosol | - | g.239847.CDS.2327 | -
SGAT: Stearoyl-glycerol-3-phosphate O-acyltransferase | Glycerol 3-phosphate + Stearoyl-CoA (n-C18:0CoA) => 1-octadecanoyl-sn-glycerol 3-phosphate + CoA | cytosol | - | (g.239847.CDS.1228 or g.239847.CDS.1285) and (g.239847.CDS.892 or g.239847.CDS.1060) | -
SUDPMGT: Stearoyl-UDP-glucosyltransferase monoglucosyl | 1,2-Diacyl-sn-glycerol (dioctadecanoyl, n-C18:0) + UDPglucose => H+ + Monoglucosyl-1,2 distearoylglycerol + UDP | cytosol | - | g.239847.CDS.2327 | -
SUDPDGT: Stearoyl-UDP-glucosyltransferase diglucosyl | Monoglucosyl-1,2 distearoylglycerol + UDPglucose => Diglucosyl-1,2 distearoylglycerol + H+ + UDP | cytosol | - | g.239847.CDS.2327 | -
TECA1S180: stearoyl-lipoteichoic acid synthesis (n=24), linked, unsubstituted | 24 CDPglycerol + Diglucosyl-1,2 distearoylglycerol <=> 24 CMP + 24 H+ + Stearoyllipoteichoic acid (n=24), linked, unsubstituted | cytosol | - | unknown gene | -
TECA2S180: Stearoyl-lipoteichoic acsd synthesis n=24 linked glucose substituted | Stearoyllipoteichoic acid (n=24), linked, unsubstituted + 24 UDPglucose <=> 24 H+ + Stearoyllipoteichoic acid (n=24), linked, glucose substituted + 24 UDP | cytosol | - | unknown gene | -
TECA3S180: Stearoyl-lipoteichoic acid synthesis n=24 unlinked D-alanine substituted | 24 D-alanine + 24 ATP + Stearoyllipoteichoic acid (n=24), linked, unsubstituted => 24 AMP + 24 H2O + 24 Diphosphate + Stearoyllipoteichoic acid (n=24), linked, D-alanine substituted | cytosol | - | unknown gene | -
TECA5S180: stearoyl-lipoteichoic acid synthesis (n=24), linked, N-acetylglucosamine substituted | Stearoyllipoteichoic acid (n=24), linked, unsubstituted + 24 UDP-N-acetyl-alpha-D-glucosamine(2-) <=> 24 H+ + Stearoyllipoteichoic acid (n=24), linked, N-acetyl-D-glucosamine + 24 UDP | cytosol | - | g.239847.CDS.3428 or g.239847.CDS.3656 | -
TDG3PACT: Tetradecanoyl-CoA(myristoyl)-glycerol-3-phosphate O-acyltransferase | Glycerol 3-phosphate + Tetradecanoyl-CoA (n-C14:0CoA) <=> 1-tetradecanoyl-sn-glycerol 3-phosphate + CoA | cytosol | - | (g.239847.CDS.1060 or g.239847.CDS.892) and (g.239847.CDS.1228 or g.239847.CDS.1285) | -
TDPDRE: DTDP-4-Dehydrorhamnose 3, 5-Epimerase | dTDP-4-dehydro-6-deoxy-alpha-D-glucose(2-) => dTDP-4-dehydro-6-deoxy-L-mannose(2-) | cytosol | 5.1.3.13 | g.239847.CDS.3531 | -
TECA1SAI17: anteisoheptadecanoyl-lipoteichoic acid synthesis (n=24), linked, unsubstituted | 24 CDPglycerol + Diglucosyl-1,2 dianteisoheptadecanoylglycerol <=> Anteisoheptadecanoyllipoteichoic acid (n=24), linked, unsubstituted + 24 CMP + 24 H+ | cytosol | - | unknown gene | -
TECA2SAI17: Anteisoheptadecanoyl-lipoteichoic acid synthesis n=24 linked glucose substituted | Anteisoheptadecanoyllipoteichoic acid (n=24), linked, unsubstituted + 24 UDPglucose <=> Anteisoheptadecanoyllipoteichoic acid (n=24), linked, glucose substituted + 24 H+ + 24 UDP | cytosol | - | unknown gene | -
TECA3SAI17: Anteisoheptadecanoyl-lipoteichoic acid synthesis n=24 unlinked D-alanine substituted | Anteisoheptadecanoyllipoteichoic acid (n=24), linked, unsubstituted + 24 D-alanine + 24 ATP => Anteisoheptadecanoyllipoteichoic acid (n=24), linked, D-alanine substituted + 24 AMP + 24 H2O + 24 Diphosphate | cytosol | - | unknown gene | -
TECA5SAI17: anteisoheptadecanoyl-lipoteichoic acid synthesis (n=24), linked, N-acetylglucosamine substituted | Anteisoheptadecanoyllipoteichoic acid (n=24), linked, unsubstituted + 24 UDP-N-acetyl-alpha-D-glucosamine(2-) <=> Anteisoheptadecanoyllipoteichoic acid (n=24), linked, N-acetyl-D-glucosamine + 24 H+ + 24 UDP | cytosol | - | g.239847.CDS.3656 or g.239847.CDS.3428 | -
TECA5S140: myristoyl-lipoteichoic acid synthesis (n=24), linked, N-acetylglucosamine substituted | Myristoyllipoteichoic acid (n=24), linked, unsubstituted + 24 UDP-N-acetyl-alpha-D-glucosamine(2-) <=> 24 H+ + Myristoyllipoteichoic acid (n=24), linked, N-acetyl-D-glucosamine + 24 UDP | cytosol | - | g.239847.CDS.3656 or g.239847.CDS.3428 | -
TECA5S160: palmitoyl-lipoteichoic acid synthesis (n=24), linked, N-acetylglucosamine substituted | Palmitoyllipoteichoic acid (n=24), linked, unsubstituted + 24 UDP-N-acetyl-alpha-D-glucosamine(2-) <=> 24 H+ + Palmitoyllipoteichoic acid (n=24), linked, N-acetyl-D-glucosamine + 24 UDP | cytosol | - | g.239847.CDS.3656 or g.239847.CDS.3428 | -
TECA5SAI15: anteisopentadecanoyl-lipoteichoic acid synthesis (n=24), linked, N-acetylglucosamine substituted | Anteisopentadecanoyllipoteichoic acid (n=24), linked, unsubstituted + 24 UDP-N-acetyl-alpha-D-glucosamine(2-) <=> Anteisopentadecanoyllipoteichoic acid (n=24), linked, N-acetyl-D-glucosamine + 24 H+ + 24 UDP | cytosol | - | g.239847.CDS.3428 or g.239847.CDS.3656 | -
TECA5SI14: isotetradecanoyl-lipoteichoic acid synthesis (n=24), linked, N-acetylglucosamine substituted | Isotetradecanoyllipoteichoic acid (n=24), linked, unsubstituted + 24 UDP-N-acetyl-alpha-D-glucosamine(2-) <=> 24 H+ + Isotetradecanoyllipoteichoic acid (n=24), linked, N-acetyl-D-glucosamine + 24 UDP | cytosol | - | g.239847.CDS.3428 or g.239847.CDS.3656 | -
TECA5SI15: isopentadecanoyl-lipoteichoic acid synthesis (n=24), linked, N-acetylglucosamine substituted | Isopentadecanoyllipoteichoic acid (n=24), linked, unsubstituted + 24 UDP-N-acetyl-alpha-D-glucosamine(2-) <=> 24 H+ + Isopentadecanoyllipoteichoic acid (n=24), linked, N-acetyl-D-glucosamine + 24 UDP | cytosol | - | g.239847.CDS.3428 or g.239847.CDS.3656 | -
TECA5SI16: isohexadecanoyl-lipoteichoic acid synthesis (n=24), linked, N-acetylglucosamine substituted | Isohexadecanoyllipoteichoic acid (n=24), linked, unsubstituted + 24 UDP-N-acetyl-alpha-D-glucosamine(2-) <=> 24 H+ + Isohexadecanoyllipoteichoic acid (n=24), linked, N-acetyl-D-glucosamine + 24 UDP | cytosol | - | g.239847.CDS.3428 or g.239847.CDS.3656 | -
UAPGR: UDP-N-acetylenolpyruvoylglucosamine reductase | H+ + NADPH + UDP-N-acetyl-3-O-(1-carboxyvinyl)-D-glucosamine => NADP+ + UDP-N-acetylmuramate | cytosol | 1.3.1.98 | g.239847.CDS.704 | -
UAMAS: UDP-N-acetylmuramoyl-L-alanine synthetase | L-alanine + ATP + UDP-N-acetylmuramate => ADP + H+ + phosphate + UDP-N-acetylmuramoyl-L-alanine | cytosol | 6.3.2.8 | g.239847.CDS.2861 | -
UAMAGS: UDP-N-acetylmuramoyl-L-alanyl-D-glutamate synthetase | ATP + D-Glutamate + UDP-N-acetylmuramoyl-L-alanine => ADP + H+ + phosphate + UDP-N-acetylmuramoyl-L-alanyl-D-glutamate | cytosol | 6.3.2.9 | g.239847.CDS.1609 | -
UAAGDS: UDP-N-acetylmuramoyl-L-alanyl-D-glutamyl-meso-2,6-diaminopimelate synthetase | meso-2,6-Diaminoheptanedioate + ATP + UDP-N-acetylmuramoyl-L-alanyl-D-glutamate => ADP + H+ + phosphate + UDP-N-acetylmuramoyl-L-alanyl-D-gamma-glutamyl-meso-2,6-diaminopimelate | cytosol | 6.3.2.13 | g.239847.CDS.1297 | -
UGMDDS: UDP-N-acetylmuramoyl-L-alanyl-D-glutamyl-meso-2,6-diaminopimeloyl-D-alanyl-D-alanine synthetase | D-Alanyl-D-alanine + ATP + UDP-N-acetylmuramoyl-L-alanyl-D-gamma-glutamyl-meso-2,6-diaminopimelate => ADP + H+ + phosphate + UDP-N-acetylmuramoyl-L-alanyl-D-glutamyl-meso-2,6-diaminopimeloyl-D-alanyl-D-alanine | cytosol | 6.3.2.10 | g.239847.CDS.664 | -
UDCPDPS: Undecaprenyl diphosphate synthase | Farnesyl diphosphate + 8 Isopentenyl diphosphate => 8 Diphosphate + Undecaprenyl diphosphate | cytosol | 2.5.1, 2.5.1.31, 2.5.1. | g.239847.CDS.1904 | -